Pathway: Peptidoglycan biosynthesis - Lactobacillus delbrueckii subsp. bulgaricus ATCC 11842
KEGG pathway ldb00550
Organism: Lactobacillus delbrueckii subsp. bulgaricus ATCC 11842 (Prokaryotes > Bacteria > Bacilli > Lactobacillus)
The steps and any description are KEGG's general ones. This genome's genes are matched to them by orthology.
Class: Metabolism > Glycan biosynthesis and metabolism

Reactions:
* UDP-N-acetyl-alpha-D-glucosamine => UDP-N-acetyl-3-(1-carboxyvinyl)-D-glucosamine. Phosphoenolpyruvate + UDP-N-acetyl-alpha-D-glucosamine <=> UDP-N-acetyl-3-(1-carboxyvinyl)-D-glucosamine + Orthophosphate (R00660, EC 2.5.1.7). Catalysed by UDP-N-acetylglucosamine 1-carboxyvinyltransferase: murA (Ldb0355).
* UDP-N-acetyl-3-(1-carboxyvinyl)-D-glucosamine => UDP-N-acetylmuramate. UDP-N-acetylmuramate + NAD+ <=> UDP-N-acetyl-3-(1-carboxyvinyl)-D-glucosamine + NADH + H+ (R03191, EC 1.3.1.98). Catalysed by UDP-N-acetylmuramate dehydrogenase: murB (Ldb0646).
* UDP-N-acetylmuramate => UDP-N-acetylmuramoyl-L-alanine. ATP + UDP-N-acetylmuramate + L-Alanine <=> ADP + Orthophosphate + UDP-N-acetylmuramoyl-L-alanine (R03193, EC 6.3.2.8). Catalysed by UDP-N-acetylmuramate--alanine ligase: murC (Ldb1522).
* UDP-N-acetylmuramoyl-L-alanine => UDP-N-acetylmuramoyl-L-alanyl-D-glutamate. ATP + UDP-N-acetylmuramoyl-L-alanine + D-Glutamate <=> ADP + Orthophosphate + UDP-N-acetylmuramoyl-L-alanyl-D-glutamate (R02783, EC 6.3.2.9). Catalysed by UDP-N-acetylmuramoylalanine--D-glutamate ligase: murD (Ldb0740).
* UDP-N-acetylmuramoyl-L-alanyl-gamma-D-glutamyl-L-lysine + D-Alanyl-D-alanine => UDPMurNAc(oyl-L-Ala-D-gamma-Glu-L-Lys-D-Ala-D-Ala). ATP + UDP-N-acetylmuramoyl-L-alanyl-gamma-D-glutamyl-L-lysine + D-Alanyl-D-alanine <=> ADP + Orthophosphate + UDPMurNAc(oyl-L-Ala-D-gamma-Glu-L-Lys-D-Ala-D-Ala) (R04573, EC 6.3.2.10). Catalysed by UDP-N-acetylmuramoyl-tripeptide--D-alanyl-D-alanine ligase: murF (Ldb0357).
* UDPMurNAc(oyl-L-Ala-D-gamma-Glu-L-Lys-D-Ala-D-Ala) + di-trans,poly-cis-Undecaprenyl phosphate => MurAc(oyl-L-Ala-D-gamma-Glu-L-Lys-D-Ala-D-Ala)-diphospho-undecaprenol. UDPMurNAc(oyl-L-Ala-D-gamma-Glu-L-Lys-D-Ala-D-Ala) + di-trans,poly-cis-Undecaprenyl phosphate <=> UMP + MurAc(oyl-L-Ala-D-gamma-Glu-L-Lys-D-Ala-D-Ala)-diphospho-undecaprenol (R05629, EC 2.7.8.13). Catalysed by phospho-N-acetylmuramoyl-pentapeptide-transferase: mraY (Ldb0739).
* MurAc(oyl-L-Ala-D-gamma-Glu-L-Lys-D-Ala-D-Ala)-diphospho-undecaprenol => Undecaprenyl-diphospho-N-acetylmuramoyl-(N-acetylglucosamine)-L-alanyl-gamma-D-glutamyl-L-lysyl-D-alanyl-D-alanine. MurAc(oyl-L-Ala-D-gamma-Glu-L-Lys-D-Ala-D-Ala)-diphospho-undecaprenol + UDP-N-acetyl-alpha-D-glucosamine <=> Undecaprenyl-diphospho-N-acetylmuramoyl-(N-acetylglucosamine)-L-alanyl-gamma-D-glutamyl-L-lysyl-D-alanyl-D-alanine + UDP (R05662, EC 2.4.1.227). Catalysed by UDP-N-acetylglucosamine--N-acetylmuramyl-(pentapeptide) pyrophosphoryl-undecaprenol N-acetylglucosamine transferase: murG (Ldb0741).
* Undecaprenyl-diphospho-N-acetylmuramoyl-(N-acetylglucosamine)-L-alanyl-gamma-D-glutamyl-L-lysyl-D-alanyl-D-alanine => Undecaprenyl-diphospho-N-acetylmuramoyl-(N-acetylglucosamine)-L-alanyl-D-isoglutaminyl-L-lysyl-D-alanyl-D-alanine. ATP + Undecaprenyl-diphospho-N-acetylmuramoyl-(N-acetylglucosamine)-L-alanyl-gamma-D-glutamyl-L-lysyl-D-alanyl-D-alanine + Ammonia <=> ADP + Orthophosphate + Undecaprenyl-diphospho-N-acetylmuramoyl-(N-acetylglucosamine)-L-alanyl-D-isoglutaminyl-L-lysyl-D-alanyl-D-alanine (R05030, EC 6.3.5.13). Catalysed by lipid II isoglutaminyl synthase (glutamine-hydrolysing): Ldb2100; lipid II isoglutaminyl synthase (glutamine-hydrolysing): murE2 (Ldb0699).
* UDP-N-acetylmuramoyl-L-alanyl-D-glutamate => UDP-N-acetylmuramoyl-L-alanyl-gamma-D-glutamyl-meso-2,6-diaminopimelate. ATP + UDP-N-acetylmuramoyl-L-alanyl-D-glutamate + meso-2,6-Diaminoheptanedioate <=> ADP + Orthophosphate + UDP-N-acetylmuramoyl-L-alanyl-gamma-D-glutamyl-meso-2,6-diaminopimelate (R02788, EC 6.3.2.13). Catalysed by UDP-N-acetylmuramoyl-L-alanyl-D-glutamate--2,6-diaminopimelate ligase: murE (Ldb2044).
* UDP-N-acetylmuramoyl-L-alanyl-gamma-D-glutamyl-meso-2,6-diaminopimelate + D-Alanyl-D-alanine => UDP-N-acetylmuramoyl-L-alanyl-D-glutamyl-6-carboxy-L-lysyl-D-alanyl-D-alanine. ATP + UDP-N-acetylmuramoyl-L-alanyl-gamma-D-glutamyl-meso-2,6-diaminopimelate + D-Alanyl-D-alanine <=> ADP + Orthophosphate + UDP-N-acetylmuramoyl-L-alanyl-D-glutamyl-6-carboxy-L-lysyl-D-alanyl-D-alanine (R04617, EC 6.3.2.10). Catalysed by UDP-N-acetylmuramoyl-tripeptide--D-alanyl-D-alanine ligase: murF.
* UDP-N-acetylmuramoyl-L-alanyl-D-glutamyl-6-carboxy-L-lysyl-D-alanyl-D-alanine + di-trans,poly-cis-Undecaprenyl phosphate => Undecaprenyl-diphospho-N-acetylmuramoyl-L-alanyl-D-glutamyl-meso-2,6-diaminopimeloyl-D-alanyl-D-alanine. UDP-N-acetylmuramoyl-L-alanyl-D-glutamyl-6-carboxy-L-lysyl-D-alanyl-D-alanine + di-trans,poly-cis-Undecaprenyl phosphate <=> UMP + Undecaprenyl-diphospho-N-acetylmuramoyl-L-alanyl-D-glutamyl-meso-2,6-diaminopimeloyl-D-alanyl-D-alanine (R05630, EC 2.7.8.13). Catalysed by phospho-N-acetylmuramoyl-pentapeptide-transferase: mraY.
* Undecaprenyl-diphospho-N-acetylmuramoyl-L-alanyl-D-glutamyl-meso-2,6-diaminopimeloyl-D-alanyl-D-alanine => Undecaprenyl-diphospho-N-acetylmuramoyl-(N-acetylglucosamine)-L-alanyl-D-glutamyl-meso-2,6-diaminopimeloyl-D-alanyl-D-alanine. Undecaprenyl-diphospho-N-acetylmuramoyl-L-alanyl-D-glutamyl-meso-2,6-diaminopimeloyl-D-alanyl-D-alanine + UDP-N-acetyl-alpha-D-glucosamine <=> Undecaprenyl-diphospho-N-acetylmuramoyl-(N-acetylglucosamine)-L-alanyl-D-glutamyl-meso-2,6-diaminopimeloyl-D-alanyl-D-alanine + UDP (R05032, EC 2.4.1.227). Catalysed by UDP-N-acetylglucosamine--N-acetylmuramyl-(pentapeptide) pyrophosphoryl-undecaprenol N-acetylglucosamine transferase: murG.
* UDP-N-acetyl-3-(1-carboxyvinyl)-D-glucosamine => UDP-N-acetylmuramate. UDP-N-acetylmuramate + NADP+ <=> UDP-N-acetyl-3-(1-carboxyvinyl)-D-glucosamine + NADPH + H+ (R03192, EC 1.3.1.98). Catalysed by UDP-N-acetylmuramate dehydrogenase: murB.
* D-Alanine <=> D-Alanyl-D-alanine. ATP + 2 D-Alanine <=> ADP + Orthophosphate + D-Alanyl-D-alanine (R01150, EC 6.3.2.4). Catalysed by D-alanine-D-alanine ligase: ddl (Ldb0185).
* trans,trans-Farnesyl diphosphate => di-trans,poly-cis-Undecaprenyl diphosphate. trans,trans-Farnesyl diphosphate + 8 Isopentenyl diphosphate <=> di-trans,poly-cis-Undecaprenyl diphosphate + 8 Diphosphate (R06447, EC 2.5.1.31). Catalysed by undecaprenyl diphosphate synthase: uppS (Ldb1341).
* di-trans,poly-cis-Undecaprenyl diphosphate => di-trans,poly-cis-Undecaprenyl phosphate. di-trans,poly-cis-Undecaprenyl diphosphate + H2O <=> di-trans,poly-cis-Undecaprenyl phosphate + Orthophosphate (R05627, EC 3.6.1.27). Catalysed by undecaprenyl-diphosphatase: upk (Ldb0587); undecaprenyl-diphosphatase: Ldb1573.

Other genes on the map:
* pbp1A (Ldb1012): Penicillin-binding protein 1A [K05366; EC 2.4.99.28, 3.4.16.4]
* pbp2A (Ldb1542): Penicillin-binding protein 2A [K12555; EC 2.4.99.28, 3.4.16.4]
* ftsI (Ldb0738): Cell division protein FtsI [K08724]
* pbp (Ldb1483): Penicillin-binding protein [K21465]
* dacA (Ldb1555): D-alanyl-D-alanine carboxypeptidase [K07258; EC 3.4.16.4]
